L_lactis_NZ9000 (DriesClose/Validation-PaRMMoSaHN): glucosinolate biosynthesis from tyrosine
Organism: an organism or community that the file does not name
7 reactions and 3 genes.

1. L-Cysteine hydrogen-sulfide-lyase (deaminating; pyruvate-forming) (rxn00566_c0), EC 4.4.1.1, 4.2.1.15
   H2O + L-Cysteine => H+ + Pyruvate + NH3 + H2S  (cytosol)
   Genes: KDHFCO_00490 or KDHFCO_09215 or KDHFCO_11355
   KEGG R00782; MetaNetX MNXR96994

2. L-Cystine L-Cysteine-lyase (deaminating) (rxn01735_c0), EC 4.4.1.1, 4.2.1.15
   H2O + L-Cystine <=> Pyruvate + NH3 + Thiocysteine  (cytosol)
   Genes: KDHFCO_00490 or KDHFCO_09215 or KDHFCO_11355
   KEGG R02408; MetaNetX MNXR96943

3. Cystathionine L-homocysteine-lyase (deaminating) (rxn00950_c0), EC 4.4.1.13, 4.4.1.6, 4.4.1.8
   H2O + Cystathionine => Pyruvate + NH3 + Homocysteine  (cytosol)
   Genes: KDHFCO_00490 or KDHFCO_09215

4. Selenocystathionine L-homocysteine-lyase (deaminating) (rxn03379_c0), EC 4.4.1.13, 4.4.1.6, 4.4.1.8
   H2O + Selenocystathionine => Pyruvate + NH3 + Selenohomocysteine  (cytosol)
   Genes: KDHFCO_00490 or KDHFCO_09215
   KEGG R04941; MetaNetX MNXR104316

5. S-Alkyl-L-cysteine alkylthiol-lyase (deaminating) (rxn06282_c0), EC 4.4.1.13, 4.4.1.6, 4.4.1.8
   H2O + H+ + S-Alkyl-L-cysteine => Pyruvate + NH3 + Alkyl thiol  (cytosol)
   Genes: KDHFCO_00490 or KDHFCO_09215
   KEGG R02953; MetaNetX MNXR107849

6. RS-CH2-CH(NH3+)COO- thiol-lyase (deaminating) (rxn06404_c0), EC 4.4.1.13, 4.4.1.6, 4.4.1.8
   H2O + H+ + S-Aryl-L-cysteine => Pyruvate + NH3 + RSH  (cytosol)
   Genes: KDHFCO_00490 or KDHFCO_09215
   KEGG R03528; MetaNetX MNXR108231

7. L-cystathionine L-homocysteine-lyase (deaminating; pyruvate-forming) (rxn15166_c0), EC 4.4.1.13, 4.4.1.6, 4.4.1.8
   H2O + (2R)-2-azaniumyl-4-{[(2R)-2-azaniumyl-2-carboxylatoethyl]sulfanyl}butanoate => Pyruvate + NH3 + Homocysteine  (cytosol)
   Genes: KDHFCO_00490 or KDHFCO_09215